One subsystem of AGORA2 Moraxella catarrhalis CO72, a genome-scale metabolic model of Moraxella catarrhalis CO72, version 2.01: 8 reactions and 7 genes.
Reactions are grouped by the subsystem they have in other AGORA2 strains.

1. Ferrochelatase, Cytosol
   Fe2+ + Protoporphyrin → 2 H+ + Protoheme  (cytoplasm)
   Genes: E9W_RS00635

2. glutamate-1-semialdehyde aminotransferase, EC 5.4.3.8
   L-Glutamate 1-semialdehyde ⇌ 5-Amino-4-oxopentanoate  (cytoplasm)
   Genes: E9W_RS05825

3. Porphobilinogen Synthase, EC 4.2.1.24
   2 5-Amino-4-oxopentanoate → 2 H2O + H+ + Porphobilinogen  (cytoplasm)
   Genes: E9W_RS03865

4. Hydroxymethylbilane Synthase, EC 2.5.1.61, 4.3.1.8
   H2O + 4 Porphobilinogen → Hydroxymethylbilane + 4 Ammonium  (cytoplasm)
   Genes: E9W_RS05200

5. Uroporphyrinogen-Iii Synthase, EC 4.2.1.75
   Hydroxymethylbilane → H2O + Uroporphyrinogen III  (cytoplasm)
   Genes: E9W_RS05205

6. Uroporphyrinogen Decarboxylase (Uroporphyrinogen Iii), EC 4.1.1.37
   4 H+ + Uroporphyrinogen III → 4 CO2 + Coproporphyrinogen III  (cytoplasm)
   Genes: E9W_RS08000

7. Coproporphyrinogen Oxidase (O2 Required), EC 1.3.3.3
   Coproporphyrinogen III + 2 H+ + O2 → 2 CO2 + 2 H2O + Protoporphyrinogen IX  (cytoplasm)
   Genes: E9W_RS08885

8. uroporphyrinogen decarboxylase (uroporphyrinogen I), EC 4.1.1.37
   UroporphyrinogenI + 4 H+ → 4 CO2 + Coproporphyrinogen I  (cytoplasm)
   Genes: E9W_RS08000

Subsystem: Heme synthesis